Lactobacillus reuteri strain IRT (Tjmoutinho/Lactobacillus): Pyrimidine metabolism
Organism: Limosilactobacillus reuteri
48 reactions and 37 genes.
The model file names no subsystems; reactions are grouped by the subsystem or pathway that their identifiers have in BiGG, VMH, KEGG or MetaCyc, so a group may be only a fragment of its pathway.

- ATP + CMP + H+ <=> ADP + CDP in the cytosol. ATP:CMP phosphotransferase (EC 2.7.4.14, 2.7.4.25), encoded by 1598_.SBML_DOT__peg_._805.
- CDP + trdrd => H2O + dCDP + trdox in the cytosol. 2'-Deoxycytidine diphosphate:oxidized-thioredoxin 2'-oxidoreductase (EC 1.17.4.1), encoded by 1598_.SBML_DOT__peg_._1801 and 1598_.SBML_DOT__peg_._337 and 1598_.SBML_DOT__peg_._338.
- ATP + dCDP <=> ADP + dCTP in the cytosol. ATP:dCDP phosphotransferase (EC 2.7.4.6), encoded by 1598_.SBML_DOT__peg_._214.
- ATP + H+ + dCMP <=> ADP + dCDP in the cytosol. ATP:dCMP phosphotransferase (EC 2.7.4.14, 2.7.4.25), encoded by 1598_.SBML_DOT__peg_._805.
- NADPH + H+ + trdox <=> NADP + trdrd in the cytosol. NADPH:oxidized-thioredoxin oxidoreductase (EC 1.6.4.5, 1.8.1.9), encoded by 1598_.SBML_DOT__peg_._1696 or 1598_.SBML_DOT__peg_._393.
- CTP + trdrd => H2O + dCTP + trdox in the cytosol. 2'-Deoxyuridine 5'-triphosphate:oxydized-thioredoxin 2'-oxidoreductase (EC 1.17.4.2), encoded by 1598_.SBML_DOT__peg_._1347.
- UTP + trdrd => H2O + dUTP + trdox in the cytosol. 2'-Deoxyuridine 5'-triphosphate:oxydized-thioredoxin 2'-oxidoreductase (EC 1.17.4.2), encoded by 1598_.SBML_DOT__peg_._1347.
- ATP + dUDP <=> ADP + dUTP in the cytosol. ATP:dUDP phosphotransferase (EC 2.7.4.6), encoded by 1598_.SBML_DOT__peg_._214.
- H2O + dUTP => PPi + 2 H+ + dUMP in the cytosol. dUTP nucleotidohydrolase (EC 3.6.1.19, 3.6.1.23), encoded by 1598_.SBML_DOT__peg_._313.
- ATP + Deoxyuridine <=> ADP + H+ + dUMP in the cytosol. ATP:deoxyuridine 5'-phosphotransferase (EC 2.7.1.21), encoded by 1598_.SBML_DOT__peg_._485.
- ATP + H+ + dUMP <=> ADP + dUDP in the cytosol. ATP:dUMP phosphotransferase (EC 2.7.4.4, 2.7.4.9), encoded by 1598_.SBML_DOT__peg_._1204 or 1598_.SBML_DOT__peg_._1677.
- H2O + dUMP => Phosphate + Deoxyuridine in the cytosol. 2'-Deoxyuridine 5'-monophosphate phosphohydrolase (EC 3.1.3.5), encoded by 1598_.SBML_DOT__peg_._1108.
- Phosphate + Deoxyuridine <=> Uracil + deoxyribose-1-phosphate in the cytosol. deoxyuridine:orthophosphate 2-deoxy-D-ribosyltransferase (EC 2.4.2.1, 2.4.2.23, 2.4.2.3), encoded by 1598_.SBML_DOT__peg_._122 or 1598_.SBML_DOT__peg_._121.
- Uracil + ribose-5-phosphate => H2O + Pseudouridine 5'-phosphate in the cytosol. uracil hydro-lyase (adding D-ribose 5-phosphate;pseudouridine-5'-phosphate-forming) (EC 3.2.-.-, 4.2.1.70), encoded by 1598_.SBML_DOT__peg_._800 and 1598_.SBML_DOT__peg_._978.
- Uracil + PRPP => PPi + H+ + UMP in the cytosol. UMP:diphosphate phospho-alpha-D-ribosyltransferase (EC 2.4.2.9), encoded by 1598_.SBML_DOT__peg_._490 and 1598_.SBML_DOT__peg_._75.
- H2O + UMP => Phosphate + Uridine in the cytosol. Uridine 5'-monophosphate phosphohydrolase (EC 3.1.3.5), encoded by 1598_.SBML_DOT__peg_._1108.
- Phosphate + Uridine <=> Uracil + Ribose 1-phosphate in the cytosol. Uridine:phosphate alpha-D-ribosyltransferase (EC 2.4.2.2, 2.4.2.3), encoded by 1598_.SBML_DOT__peg_._121.
- Phosphate + Cytidine <=> Cytosine + Ribose 1-phosphate in the cytosol. Cytidine:orthophosphate alpha-D-ribosyltransferase (EC 2.4.2.2), encoded by 1598_.SBML_DOT__peg_._121.
- H2O + H+ + Cytosine => NH3 + Uracil in the cytosol. Cytosine aminohydrolase (EC 3.5.4.1), encoded by 1598_.SBML_DOT__peg_._271.
- GTP + Uridine <=> GDP + H+ + UMP in the cytosol. GTP:uridine 5'-phosphotransferase (EC 2.7.1.48), encoded by 1598_.SBML_DOT__peg_._1245.
- ATP + H+ + UMP <=> ADP + UDP in the cytosol. ATP:UMP phosphotransferase (EC 2.7.4.14, 2.7.4.22, 2.7.4.4), encoded by 1598_.SBML_DOT__peg_._1494 or (1598_.SBML_DOT__peg_._1204 or 1598_.SBML_DOT__peg_._1677).
- ATP + Uridine <=> ADP + H+ + UMP in the cytosol. ATP:uridine 5'-phosphotransferase (EC 2.7.1.48), encoded by 1598_.SBML_DOT__peg_._1245.
- ITP + Uridine <=> H+ + IDP + UMP in the cytosol. ITP:uridine 5'-phosphotransferase (EC 2.7.1.48), encoded by 1598_.SBML_DOT__peg_._1245.
- ITP + Cytidine <=> CMP + H+ + IDP in the cytosol. ITP:cytidine 5'-phosphotransferase (EC 2.7.1.48), encoded by 1598_.SBML_DOT__peg_._805.
- 5-10-Methylenetetrahydrofolate + dUMP => dTMP + Dihydrofolate in the cytosol. 5,10-Methylenetetrahydrofolate:dUMP C-methyltransferase (EC 2.1.1.45), encoded by 1598_.SBML_DOT__peg_._812.
- H2O + dTMP => Phosphate + Thymidine in the cytosol. Thymidylate 5'-phosphohydrolase (EC 3.1.3.35, 3.1.3.5), encoded by 1598_.SBML_DOT__peg_._1108.
- ATP + Thymidine <=> ADP + H+ + dTMP in the cytosol. ATP:thymidine 5'-phosphotransferase (EC 2.7.1.21), encoded by 1598_.SBML_DOT__peg_._485.
- ATP + H+ + dTMP <=> ADP + dTDP in the cytosol. ATP:dTMP phosphotransferase (EC 2.7.4.12, 2.7.4.13, 2.7.4.9), encoded by 1598_.SBML_DOT__peg_._345.
- ATP + dTDP <=> ADP + TTP in the cytosol. ATP:dTDP phosphotransferase (EC 2.7.4.6), encoded by 1598_.SBML_DOT__peg_._214.
- UDP + trdrd => H2O + dUDP + trdox in the cytosol. 2'-Deoxyuridine 5'-diphosphate:oxidized-thioredoxin 2'-oxidoreductase (EC 1.17.4.1), encoded by 1598_.SBML_DOT__peg_._1801 and 1598_.SBML_DOT__peg_._337 and 1598_.SBML_DOT__peg_._338.
- ATP + CDP <=> ADP + CTP in the cytosol. ATP:CDP phosphotransferase (EC 2.7.4.6), encoded by 1598_.SBML_DOT__peg_._214.
- ATP + NH3 + UTP <=> ADP + Phosphate + CTP + 2 H+ in the cytosol. UTP:ammonia ligase(ADP-forming) (EC 6.3.4.2), encoded by 1598_.SBML_DOT__peg_._243 or 1598_.SBML_DOT__peg_._774.
- H2O + dCMP => Phosphate + Deoxycytidine in the cytosol. 2'-Deoxycytidine 5'-monophosphate phosphohydrolase (EC 3.1.3.-, 3.1.3.5), encoded by 1598_.SBML_DOT__peg_._1108.
- H2O + H+ + Deoxycytidine => NH3 + Deoxyuridine in the cytosol. Deoxycytidine aminohydrolase (EC 3.5.4.14, 3.5.4.5), encoded by 1598_.SBML_DOT__peg_._1212.
- H2O + H+ + dCMP => NH3 + dUMP in the cytosol. dCMP aminohydrolase (EC 3.5.4.12), encoded by 1598_.SBML_DOT__peg_._681.
- PRPP + Orotate => PPi + H+ + Orotidylic acid in the cytosol. Orotidine-5'-phosphate:diphosphate phospho-alpha-D-ribosyl-transferase (EC 2.4.2.10), encoded by 1598_.SBML_DOT__peg_._135 or 1598_.SBML_DOT__peg_._149.
- H+ + Orotidylic acid => CO2 + UMP in the cytosol. orotidine-5'-phosphate carboxy-lyase (UMP-forming) (EC 4.1.1.23), encoded by 1598_.SBML_DOT__peg_._134.
- H2O + S-Dihydroorotate <=> H+ + N-Carbamoyl-L-aspartate in the cytosol. (S)-Dihydroorotate amidohydrolase (EC 3.5.2.3), encoded by 1598_.SBML_DOT__peg_._132.
- H2O + CMP => Phosphate + Cytidine in the cytosol. Cytidine-5'-monophosphate phosphohydrolase (EC 3.1.3.5, 3.1.3.91), encoded by 1598_.SBML_DOT__peg_._1108.
- GTP + Cytidine <=> GDP + CMP + H+ in the cytosol. GTP:cytidine 5'-phosphotransferase (EC 2.7.1.-, 2.7.1.48), encoded by 1598_.SBML_DOT__peg_._1245.
- ATP + Cytidine <=> ADP + CMP + H+ in the cytosol. ATP:cytidine 5'-phosphotransferase (EC 2.7.1.-, 2.7.1.213, 2.7.1.48), encoded by 1598_.SBML_DOT__peg_._1245.
- UTP + Cytidine <=> UDP + CMP + H+ in the cytosol. UTP:cytidine 5'-phosphotransferase (EC 2.7.1.48), encoded by 1598_.SBML_DOT__peg_._1245.
- H2O + H+ + Cytidine => NH3 + Uridine in the cytosol. Cytidine aminohydrolase (EC 3.5.4.5), encoded by 1598_.SBML_DOT__peg_._1212.
- H2O + H+ + 5-Methylcytosine => NH3 + Thymine in the cytosol. 5-Methylcytosine aminohydrolase (EC 3.5.4.1), encoded by 1598_.SBML_DOT__peg_._271.
- H2O + 2 ATP + L-Glutamine + H2CO3 => 2 ADP + Phosphate + L-Glutamate + 2 H+ + Carbamoylphosphate in the cytosol. hydrogen-carbonate:L-glutamine amido-ligase (ADP-forming, carbamate-phosphorylating) (EC 6.3.5.5), encoded by (1598_.SBML_DOT__peg_._89 or 1598_.SBML_DOT__peg_._980) and (1598_.SBML_DOT__peg_._90 or 1598_.SBML_DOT__peg_._979).
- L-Aspartate + Carbamoylphosphate => Phosphate + H+ + N-Carbamoyl-L-aspartate in the cytosol. Carbamoyl-phosphate:L-aspartate carbamoyltransferase (EC 2.1.3.2), encoded by 1598_.SBML_DOT__peg_._131.
- ATP + UDP <=> ADP + UTP in the cytosol. ATP:UDP phosphotransferase (EC 2.7.4.6), encoded by 1598_.SBML_DOT__peg_._214.
- H2O + ATP + L-Glutamine + UTP => ADP + Phosphate + L-Glutamate + CTP + 2 H+ in the cytosol. UTP:L-glutamine amido-ligase (ADP-forming) (EC 6.3.4.2), encoded by 1598_.SBML_DOT__peg_._243 or 1598_.SBML_DOT__peg_._774.

Genes: 1598_.SBML_DOT__peg_._805, 1598_.SBML_DOT__peg_._214, 1598_.SBML_DOT__peg_._1108, 1598_.SBML_DOT__peg_._1347, 1598_.SBML_DOT__peg_._134, 1598_.SBML_DOT__peg_._271, 1598_.SBML_DOT__peg_._681, 1598_.SBML_DOT__peg_._135, 1598_.SBML_DOT__peg_._149, 1598_.SBML_DOT__peg_._132, 1598_.SBML_DOT__peg_._1245, 1598_.SBML_DOT__peg_._485, 1598_.SBML_DOT__peg_._800, 1598_.SBML_DOT__peg_._978, 1598_.SBML_DOT__peg_._490, 1598_.SBML_DOT__peg_._75, 1598_.SBML_DOT__peg_._243, 1598_.SBML_DOT__peg_._774, 1598_.SBML_DOT__peg_._131, 1598_.SBML_DOT__peg_._89, 1598_.SBML_DOT__peg_._980, 1598_.SBML_DOT__peg_._90, 1598_.SBML_DOT__peg_._979, 1598_.SBML_DOT__peg_._121, 1598_.SBML_DOT__peg_._1204, 1598_.SBML_DOT__peg_._1677, 1598_.SBML_DOT__peg_._1212, 1598_.SBML_DOT__peg_._1801, 1598_.SBML_DOT__peg_._337, 1598_.SBML_DOT__peg_._338, 1598_.SBML_DOT__peg_._1494, 1598_.SBML_DOT__peg_._122, 1598_.SBML_DOT__peg_._313, 1598_.SBML_DOT__peg_._345, 1598_.SBML_DOT__peg_._1696, 1598_.SBML_DOT__peg_._393, 1598_.SBML_DOT__peg_._812